# Cardiolipin Biosynthesis CL(15:0/18:3(9Z,12Z,15Z)/18:3(9Z,12Z,15Z)/22:1(13Z)) (SMP0098146, PW099169)

Organism: Drosophila melanogaster
Category: Metabolite Pathway / Metabolic

## Summary
Cardiolipin (CL) is an important component of the inner mitochondrial membrane where it constitutes about 20% of the total lipid composition. It is essential for the optimal function of numerous enzymes that are involved in mitochondrial energy metabolism (Wikipedia). Cardiolipin biosynthesis occurs mainly in the mitochondria, but there also exists an alternative synthesis route for CDP-diacylglycerol that takes place in the endoplasmic reticulum. This second route may supplement this pathway. All membrane-localized enzymes are coloured dark green in the image. First, dihydroxyacetone phosphate (or glycerone phosphate) from glycolysis is used by the cytosolic enzyme glycerol-3-phosphate dehydrogenase [NAD(+)] to synthesize sn-glycerol 3-phosphate. Second, the mitochondrial outer membrane enzyme glycerol-3-phosphate acyltransferase esterifies an acyl-group to the sn-1 position of sn-glycerol 3-phosphate to form 1-acyl-sn-glycerol 3-phosphate (lysophosphatidic acid or LPA). Third, the enzyme 1-acyl-sn-glycerol-3-phosphate acyltransferase converts LPA into phosphatidic acid (PA or 1,2-diacyl-sn-glycerol 3-phosphate) by esterifying an acyl-group to the sn-2 position of the glycerol backbone. PA is then transferred to the inner mitochondrial membrane to continue cardiolipin synthesis. Fourth, magnesium-dependent phosphatidate cytidylyltransferase catalyzes the conversion of PA into CDP-diacylglycerol. Fifth, CDP-diacylglycerol--glycerol-3-phosphate 3-phosphatidyltransferase synthesizes phosphatidylglycerophosphate (PGP). Sixth, phosphatidylglycerophosphatase and protein-tyrosine phosphatase dephosphorylates PGP to form phosphatidylglycerol (PG). Last, cardiolipin synthase catalyzes the synthesis of cardiolipin by transferring a phosphatidyl group from a second CDP-diacylglycerol to PG. It requires a divalent metal cation cofactor.

## Reactions
1. NADH + Dihydroxyacetone phosphate + Hydrogen Ion => NAD + Glycerol 3-phosphate; catalyst: Glycerol-3-phosphate dehydrogenase [NAD(+)], cytoplasmic (Gpdh)
2. Pentadecanoyl-CoA + Glycerol 3-phosphate => Coenzyme A + LPA(15:0/0:0); catalyst: BcDNA.GH07066 (mino)
3. alpha-Linolenoyl-CoA + LPA(15:0/0:0) => Coenzyme A + PA(15:0/18:3(9Z,12Z,15Z)); catalyst: 1-acyl-sn-glycerol-3-phosphate acyltransferase (Agpat1)
4. Transport: PA(15:0/18:3(9Z,12Z,15Z)) [Mitochondrial Outer Membrane] => PA(15:0/18:3(9Z,12Z,15Z)) [Mitochondrial Inner Membrane]
5. Cytidine triphosphate + PA(15:0/18:3(9Z,12Z,15Z)) => CDP-DG(15:0/18:3(9Z,12Z,15Z)) + Pyrophosphate; catalyst: Phosphatidate cytidylyltransferase (CdsA-RA); EC 2.7.7.41
6. CDP-DG(15:0/18:3(9Z,12Z,15Z)) + Glycerol 3-phosphate => Cytidine monophosphate + PGP(15:0/18:3(9Z,12Z,15Z)); catalyst: CDP-diacylglycerol--glycerol-3-phosphate 3-phosphatidyltransferase (PL D); EC 2.7.8.5
7. Water + PGP(15:0/18:3(9Z,12Z,15Z)) => PG(15:0/18:3(9Z,12Z,15Z)) + Phosphate; catalyst: Phosphatidylglycerophosphatase and protein-tyrosine phosphatase 1 (PTPMT1)
8. CDP-DG(18:3(9Z,12Z,15Z)/22:1(13Z)) + PG(15:0/18:3(9Z,12Z,15Z)) => Cytidine monophosphate + CL(15:0/18:3(9Z,12Z,15Z)/18:3(9Z,12Z,15Z)/22:1(13Z)); catalyst: Probable cardiolipin synthase (CMP-forming) (CLS)

## Linked pathways
Glycolysis via Dihydroxyacetone phosphate

## Proteins
Phosphatidate cytidylyltransferase (CdsA-RA, B6IDT4); BcDNA.GH07066 (mino, Q9Y137); 1-acyl-sn-glycerol-3-phosphate acyltransferase (Agpat1, Q9VYJ4); Glycerol-3-phosphate dehydrogenase [NAD(+)], cytoplasmic (Gpdh, Q9VML0); CDP-diacylglycerol--glycerol-3-phosphate 3-phosphatidyltransferase (PL D, Q9VE36); Phosphatidylglycerophosphatase and protein-tyrosine phosphatase 1 (PTPMT1, Q9VCI6); Probable cardiolipin synthase (CMP-forming) (CLS, Q9VBN4)

## Metabolites
CDP-DG(15:0/18:3(9Z,12Z,15Z)); CDP-DG(18:3(9Z,12Z,15Z)/22:1(13Z)); CL(15:0/18:3(9Z,12Z,15Z)/18:3(9Z,12Z,15Z)/22:1(13Z)); Coenzyme A; Cytidine monophosphate; Cytidine triphosphate; Dihydroxyacetone phosphate; Glycerol 3-phosphate; Hydrogen Ion; LPA(15:0/0:0); NAD; NADH; PA(15:0/18:3(9Z,12Z,15Z)); PG(15:0/18:3(9Z,12Z,15Z)); PGP(15:0/18:3(9Z,12Z,15Z)); Pentadecanoyl-CoA; Phosphate; Pyrophosphate; Water; alpha-Linolenoyl-CoA

## References
PMID 21676256, PMID 22409430, PMID 21985965, PMID 10731132, PMID 12537568, PMID 12537572